NAD metabolism in Clostridium sp KLE 1755
Subsystem of AGORA2 Clostridium sp KLE 1755, a genome-scale metabolic model of Clostridium sp KLE 1755, version 2.01. It holds 11 reactions and 10 genes.

- ATP + NAD+ -> ADP + H+ + NADP+ in the cytosol. NAD Kinase (EC 2.7.1.23), encoded by HMPREF1548_RS09365.
- dTTP + NAD+ -> dTDP + H+ + NADP+ in the cytosol. NAD kinase (dTTP) (EC 2.7.1.23), encoded by HMPREF1548_RS09365.
- phosphate + N-Ribosylnicotinamide <-> H+ + Nicotinamide + alpha-D-Ribose 1-phosphate in the cytosol. Purine-Nucleoside Phosphorylase (EC 2.4.2.-, 2.4.2.1), encoded by HMPREF1548_RS11920 or HMPREF1548_RS14405.
- H2O + Nicotinamide -> Nicotinate + Ammonium in the cytosol. nicotinamidase (EC 3.5.1.19), encoded by HMPREF1548_RS24960.
- H+ + Nicotinate + 5-Phospho-alpha-D-ribose 1-diphosphate -> Nicotinate D-ribonucleotide + Diphosphate in the cytosol. NAPRTase (EC 2.4.2.11), encoded by HMPREF1548_RS24815.
- ATP + H+ + Nicotinate D-ribonucleotide -> Deamino-NAD+ + Diphosphate in the cytosol. Nicotinate-Nucleotide Adenylyltransferase (EC 2.7.7.1, 2.7.7.18), encoded by HMPREF1548_RS23345.
- ATP + Deamino-NAD+ + Ammonium -> AMP + H+ + NAD+ + Diphosphate in the cytosol. NAD synthase (nh3) (EC 6.3.1.5, 6.3.5.1), encoded by HMPREF1548_RS04055 or HMPREF1548_RS26810.
- ATP + Deamino-NAD+ + L-glutamine + H2O -> AMP + L-glutamate + H+ + NAD+ + Diphosphate in the cytosol. NAD Synthase (Glutamine-Hydrolysing) (EC 6.3.5.1), encoded by HMPREF1548_RS04055 or HMPREF1548_RS26810.
- 5,6-Dimethylbenzimidazole + Nicotinate D-ribonucleotide -> N1-(5-Phospho-alpha-D-ribosyl)-5,6-dimethylbenzimidazole + H+ + Nicotinate in the cytosol. Nicotinate-nucleotide dimethylbenzimidazole phosphoribosyltransferase (EC 2.4.2.21), encoded by HMPREF1548_RS21135.
- H+ + Nicotinate + alpha-D-Ribose 1-phosphate <-> Nicotinate D-ribonucleoside + phosphate in the cytosol. nucleotide phosphatase (EC 2.4.2.1), encoded by HMPREF1548_RS14405 or HMPREF1548_RS11920.
- H2O + Nicotinate D-ribonucleotide -> Nicotinate D-ribonucleoside + phosphate in the cytosol. Nicotinate D-Ribonucleotide Phosphohydrolase (EC 3.1.3.-, 3.1.3.5), encoded by HMPREF1548_RS18085.

Genes: HMPREF1548_RS09365, HMPREF1548_RS04055, HMPREF1548_RS26810, HMPREF1548_RS24815, HMPREF1548_RS24960, HMPREF1548_RS23345, HMPREF1548_RS21135, HMPREF1548_RS14405, HMPREF1548_RS11920, HMPREF1548_RS18085